KBase model GCF_001275345.1: Valine, leucine and isoleucine biosynthesis
Organism: Kocuria palustris
8 reactions and 6 genes.
The model file names no subsystems; reactions are grouped by the subsystem or pathway that their identifiers have in BiGG, VMH, KEGG or MetaCyc, so a group may be only a fragment of its pathway.

- H2O + Acetyl-CoA + 3-Methyl-2-oxobutanoate => CoA + H+ + 2-Isopropylmalate in the cytosol. acetyl-CoA:3-methyl-2-oxobutanoate C-acetyltransferase (thioester-hydrolysing, carboxymethyl-forming) (EC 2.3.3.13, 4.1.3.12), encoded by KPaMU14_RS05840.
- 2-Isopropylmalate <=> H2O + 2-Isopropylmaleate in the cytosol. 2-Isopropylmalate hydro-lyase (EC 4.2.1.33), encoded by KPaMU14_RS04435 or KPaMU14_RS04430 or (KPaMU14_RS04430 and KPaMU14_RS04435).
- 3-Isopropylmalate <=> H2O + 2-Isopropylmaleate in the cytosol. 3-Isopropylmalate hydro-lyase (EC 4.2.1.33), encoded by KPaMU14_RS04435 or KPaMU14_RS04430 or (KPaMU14_RS04430 and KPaMU14_RS04435).
- 2-Aceto-2-hydroxybutanoate <=> (R)-3-Hydroxy-3-methyl-2-oxopentanoate in the cytosol. (S)-2-Aceto-2-hydroxybutanoate:NADP+ oxidoreductase (isomerizing) (EC 1.1.1.86, 5.4.99.3), encoded by KPaMU14_RS04365.
- NADP + 2,3-Dihydroxy-3-methylvalerate <=> NADPH + H+ + (R)-3-Hydroxy-3-methyl-2-oxopentanoate in the cytosol. (R)-2,3-Dihydroxy-3-methylpentanoate:NADP+ oxidoreductase (isomerizing) (EC 1.1.1.86), encoded by KPaMU14_RS04365.
- NAD + 3-Isopropylmalate <=> NADH + H+ + 2-isopropyl-3-oxosuccinate in the cytosol. 3-Isopropylmalate:NAD+ oxidoreductase (EC 1.1.1.85), encoded by KPaMU14_RS04380.
- 2,3-Dihydroxy-3-methylvalerate => H2O + 3MOP in the cytosol. (R)-2,3-Dihydroxy-3-methylpentanoate hydro-lyase (EC 4.2.1.9), encoded by KPaMU14_RS11305.
- NADP + 2,3-Dihydroxy-isovalerate <=> NADPH + H+ + 2-Oxo-3-hydroxyisovalerate in the cytosol. (R)-2,3-Dihydroxy-3-methylbutanoate:NADP+ oxidoreductase (isomerizing) (EC 1.1.1.86), encoded by KPaMU14_RS04365.